One subsystem of AGORA2 Streptococcus agalactiae CCUG 17336, a genome-scale metabolic model of Streptococcus agalactiae CCUG 17336, version 2.01: 60 reactions and 34 genes.

reaction | equation | compartment | EC | gene rule | PMID
R07384 | CMP + 2 H+ + Plasmenylethanolamine <-> 1-Alkenyl-2-acylglycerol + CDP-ethanolamine(1-) | cytosol | - | WP_000480024.1 or SAG0050_RS118960 | -
CDP-glycerol polyglycerophosphate glycerophosphotransferase | N-Acetyl-beta-D-mannosaminyl-1,4-N-acetyl-D- glucosaminyldiphosphoundecaprenol + 45 CDPglycerol <-> 45 CMP + 45 H+ + Prenol-45n teichoic acid | cytosol | - | - | -
D-alanine-polyphosphoribitol ligase | 45 D-alanine + 45 ATP + Prenol-45n teichoic acid -> 45 AMP + 45 H2O + 45 Diphosphate + Prenol-45n teichoic acid-alanine substituted | cytosol | - | SAG0050_RS117535 and (dltC or SAG0050_RS117545) and SAG0050_RS117550 and SAG0050_RS117540 | -
Teichoic acid D-alanine substituted export | Peptidoglycan polymer (n-1 subunits) + Prenol-45n teichoic acid-alanine substituted <-> glycerol teichoic acid (n=45), linked, D-ala substituted + Undecaprenyl phosphate | cytosol | - | - | -
UDP-N-acetylglucosamine:undecaprenylphosphate N-acetylglucosamine -1-phosphate transferase | UDP-N-acetyl-alpha-D-glucosamine(2-) + Undecaprenyl phosphate -> UMP + Undecaprenyl diphospho N-acetyl-glucosamine | cytosol | 2.7.8.33 | SAG0050_RS116880 | -
Minor teichoic acid synthesis (n=30) | H2O + 30 UDP-N-acetyl-D-galactosamine(2-) + 30 UDPglucose <-> minor teichoic acid (acetylgalactosamine glucose phosphate, n=30) + 30 UDP + 30 UMP | cytosol | - | - | -
phospho-N-acetylmuramoyl-pentapeptide-transferase (gamma-glutamate) | UDP-N-acetylmuramoyl-L-alanyl-gamma-D-glutamyl-L-lysyl-D-alanyl-D-alanine + Undecaprenyl phosphate -> Undecaprenyl-diphospho-N-acetylmuramoyl-L-alanyl-gamma-D-glutamyl-L-lysyl-D-alanyl-D-alanine + UMP | cytosol | 2.7.8.13 | WP_000480024.1 or SAG0050_RS118960 | -
UDP-N-acetylglucosamine-N-acetylmuramyl-(pentapeptide)pyrophosphoryl-undecaprenol N-acetylglucosamine transferase | Undecaprenyl-diphospho-N-acetylmuramoyl-L-alanyl-gamma-D-glutamyl-L-lysyl-D-alanyl-D-alanine + UDP-N-acetyl-alpha-D-glucosamine(2-) -> H+ + Undecaprenyl-diphospho-N-acetylmuramoyl-(N-acetylglucosamine)-L-alanyl-gamma-D-glutamyl-L-lysyl-D-alanyl-D-alanine + UDP | cytosol | 2.4.1.227 | QOR44_RS02635 or SAG0050_RS115395 | -
glutamine synthetase (uaaGgla) | ATP + Ammonium + Undecaprenyl-diphospho-N-acetylmuramoyl-(N-acetylglucosamine)-L-alanyl-gamma-D-glutamyl-L-lysyl-D-alanyl-D-alanine -> ADP + H+ + phosphate + Undecaprenyl-diphospho-N-acetylmuramoyl-(N-acetylglucosamine)-L-alanyl-D-isoglutaminyl-L-lysyl-D-alanyl-D-alanine | cytosol | 6.3.1.2 | SAG0050_RS117670 | -
phospho-N-acetylmuramoyl-pentapeptide-transferase (meso-2,6-diaminopimelate) | Undecaprenyl phosphate + UDP-N-acetylmuramoyl-L-alanyl-D-glutamyl-meso-2,6-diaminopimeloyl-D-alanyl-D-alanine -> Undecaprenyl-diphospho-N-acetylmuramoyl-L-alanyl-D-glutamyl-meso-2,6-diaminopimeloyl-D-alanyl-D-alanine + UMP | cytosol | 2.7.8.13 | WP_000480024.1 or SAG0050_RS118960 | -
UDP-N-acetylglucosamine-N-acetylmuramyl-(pentapeptide)pyrophosphoryl-undecaprenol N-acetylglucosamine transferase | UDP-N-acetyl-alpha-D-glucosamine(2-) + Undecaprenyl-diphospho-N-acetylmuramoyl-L-alanyl-D-glutamyl-meso-2,6-diaminopimeloyl-D-alanyl-D-alanine -> H+ + Undecaprenyl-diphospho-N-acetylmuramoyl-(N-acetylglucosamine)-L-ala-D-glu-meso-2,6-diaminopimeloyl-D-ala-D-ala + UDP | cytosol | 2.4.1.227 | QOR44_RS02635 or SAG0050_RS115395 | -
glutamine synthetase (uaagmda) | ATP + Ammonium + Undecaprenyl-diphospho-N-acetylmuramoyl-(N-acetylglucosamine)-L-ala-D-glu-meso-2,6-diaminopimeloyl-D-ala-D-ala -> ADP + H+ + phosphate + Undecaprenyl-diphospho-N-acetylmuramoyl-(N-acetylglucosamine)-L-alanyl-D-glutaminyl-meso-2,6-diaminopimeloyl-D-alanyl-D-alanine | cytosol | 6.3.1.2 | SAG0050_RS117670 | -
Peptidoglycan subunit synthesis | Peptidoglycan polymer (n-1 subunits) + H+ + Undecaprenyl-diphospho-N-acetylmuramoyl-(N-acetylglucosamine)-L-ala-D-glu-meso-2,6-diaminopimeloyl-D-ala-D-ala -> Peptidoglycan polymer (n subunits) + CO2 + Undecaprenyl diphosphate | cytosol | - | SAG0050_RS119010 or SAG0050_RS114715 or SAG0050_RS118665 | -
undecaprenyl-diphosphatase | H2O + Undecaprenyl diphosphate -> H+ + phosphate + Undecaprenyl phosphate | cytosol | 3.6.1.27 | WP_000905327.1 or SAG0050_RS116890 | -
Teichoic acid glucose substituted export | Peptidoglycan polymer (n-1 subunits) + Prenol-45n teichoic acid-glucose substituted <-> glycerol teichoic acid (n=45), linked, glucose substituted + Undecaprenyl phosphate | cytosol | - | - | -
Teichoic acid unsubstituted export | Peptidoglycan polymer (n-1 subunits) + Prenol-45n teichoic acid <-> glycerol teichoic acid (n=45), linked, unsubstituted + Undecaprenyl phosphate | cytosol | - | - | -
Polyglycerol-phosphate alpha-glucosyltransferase | Prenol-45n teichoic acid + 45 UDPglucose <-> 45 H+ + Prenol-45n teichoic acid-glucose substituted + 45 UDP | cytosol | - | - | -
Ethanolamine ammonia-lyase | Ethanolamine -> Acetaldehyde + Ammonium | cytosol | 4.3.1.7 | SAG0050_RS117200 or WP_000625675.1 | -
glucosamine-1-phosphate N-acetyltransferase | Acetyl-CoA + D-Glucosamine 1-phosphate -> N-Acetyl-D-glucosamine 1-phosphate + CoA + H+ | cytosol | 2.3.1.157 | 1105253.3.66_5_4.peg | -
glutamine synthetase (uaaAgld) | ATP + Ammonium + Undecaprenyl-diphospho-N-acetylmuramoyl-(N-acetylglucosamine)-L-alanyl-D-glutamyl-L-lysyl-D-alanyl-D-alanine -> ADP + H+ + phosphate + Undecaprenyl-diphospho-N-acetylmuramoyl-(N-acetylglucosamine)-L-alanyl-D-glutaminyl-L-lysyl-D-alanyl-D-alanine | cytosol | 6.3.1.2 | SAG0050_RS117670 | -
Hexadecanoyl(palmitoyl)-glycerol-3-phosphate O-acyltransferase | Glycerol 3-phosphate + fa6coa,Iso-C16:0 CoA Isohexadecanoyl-CoA <-> 1-hexadecanoyl-sn-glycerol 3-phosphate + CoA | cytosol | - | WP_001021321.1 or (SAG0050_RS117325 and SAG0050_RS112475) | -
isoheptadecanoyl-UDP-glucosyltransferase (monoglucosyl) | 1,2-Diisoheptadecanoyl-sn-glycerol + UDPglucose <-> H+ + Monoglucosyl-1,2 diisoheptadecanoylglycerol + UDP | cytosol | - | - | -
isoheptadecanoyl-UDP-glucosyltransferase (diglucosyl) | Monoglucosyl-1,2 diisoheptadecanoylglycerol + UDPglucose <-> Diglucosyl-1,2 diisoheptadecanoylglycerol + H+ + UDP | cytosol | - | - | -
isoheptadecanoyl-lipoteichoic acid synthesis (n=24), linked, unsubstituted | 24 CDPglycerol + Diglucosyl-1,2 diisoheptadecanoylglycerol <-> 24 CMP + 24 H+ + Isoheptadecanoyllipoteichoic acid (n=24), linked, unsubstituted | cytosol | 2.7.8.12 | - | -
Isoheptadecanoyl-lipoteichoic acid synthesis n=24 linked glucose substituted | Isoheptadecanoyllipoteichoic acid (n=24), linked, unsubstituted + 24 UDPglucose <-> 24 H+ + Isoheptadecanoyllipoteichoic acid (n=24), linked, glucose substituted + 24 UDP | cytosol | - | - | -
Isoheptadecanoyl-lipoteichoic acid synthesis n=24 unlinked D-alanine substituted | 24 D-alanine + 24 ATP + Isoheptadecanoyllipoteichoic acid (n=24), linked, unsubstituted -> 24 AMP + 24 H2O + Isoheptadecanoyllipoteichoic acid (n=24), linked, D-alanine substituted + 24 Diphosphate | cytosol | - | SAG0050_RS117550 | -
isoheptadecanoyl-lipoteichoic acid synthesis (n=24), linked, N-acetylglucosamine substituted | Isoheptadecanoyllipoteichoic acid (n=24), linked, unsubstituted + 24 UDP-N-acetyl-alpha-D-glucosamine(2-) <-> 24 H+ + Isoheptadecanoyllipoteichoic acid (n=24), linked, N-acetyl-D-glucosamine + 24 UDP | cytosol | 2.7.8.- | SAG0050_RS116880 | -
phosphoglucosamine mutase | D-Glucosamine 1-phosphate <-> D-Glucosamine 6-phosphate | cytosol | 5.4.2.10 | 1105253.3.1984_3.peg | -
Stearoyl-glycerol-3-phosphate O-acyltransferase | Glycerol 3-phosphate + Stearoyl-CoA (n-C18:0CoA) -> 1-octadecanoyl-sn-glycerol 3-phosphate + CoA | cytosol | - | WP_001021321.1 or (SAG0050_RS117325 and SAG0050_RS112475) | -
Stearoyl-UDP-glucosyltransferase monoglucosyl | 1,2-Diacyl-sn-glycerol (dioctadecanoyl, n-C18:0) + UDPglucose -> H+ + Monoglucosyl-1,2 distearoylglycerol + UDP | cytosol | - | - | -
Stearoyl-UDP-glucosyltransferase diglucosyl | Monoglucosyl-1,2 distearoylglycerol + UDPglucose -> Diglucosyl-1,2 distearoylglycerol + H+ + UDP | cytosol | - | - | -
stearoyl-lipoteichoic acid synthesis (n=24), linked, unsubstituted | 24 CDPglycerol + Diglucosyl-1,2 distearoylglycerol <-> 24 CMP + 24 H+ + Stearoyllipoteichoic acid (n=24), linked, unsubstituted | cytosol | 2.7.8.12 | - | -
Stearoyl-lipoteichoic acsd synthesis n=24 linked glucose substituted | Stearoyllipoteichoic acid (n=24), linked, unsubstituted + 24 UDPglucose <-> 24 H+ + Stearoyllipoteichoic acid (n=24), linked, glucose substituted + 24 UDP | cytosol | - | - | -
Stearoyl-lipoteichoic acid synthesis n=24 unlinked D-alanine substituted | 24 D-alanine + 24 ATP + Stearoyllipoteichoic acid (n=24), linked, unsubstituted -> 24 AMP + 24 H2O + 24 Diphosphate + Stearoyllipoteichoic acid (n=24), linked, D-alanine substituted | cytosol | - | SAG0050_RS117550 | -
stearoyl-lipoteichoic acid synthesis (n=24), linked, N-acetylglucosamine substituted | Stearoyllipoteichoic acid (n=24), linked, unsubstituted + 24 UDP-N-acetyl-alpha-D-glucosamine(2-) <-> 24 H+ + Stearoyllipoteichoic acid (n=24), linked, N-acetyl-D-glucosamine + 24 UDP | cytosol | 2.7.8.- | SAG0050_RS116880 | -
Tetradecanoyl-CoA(myristoyl)-glycerol-3-phosphate O-acyltransferase | Glycerol 3-phosphate + Tetradecanoyl-CoA (n-C14:0CoA) <-> 1-tetradecanoyl-sn-glycerol 3-phosphate + CoA | cytosol | - | WP_001021321.1 or (SAG0050_RS112475 and SAG0050_RS117325) | -
DTDP-4-Dehydrorhamnose 3, 5-Epimerase | dTDP-4-dehydro-6-deoxy-alpha-D-glucose(2-) -> dTDP-4-dehydro-6-deoxy-L-mannose(2-) | cytosol | 5.1.3.13 | SAG0050_RS114840 or WP_000139163.1 | -
anteisoheptadecanoyl-lipoteichoic acid synthesis (n=24), linked, unsubstituted | 24 CDPglycerol + Diglucosyl-1,2 dianteisoheptadecanoylglycerol <-> Anteisoheptadecanoyllipoteichoic acid (n=24), linked, unsubstituted + 24 CMP + 24 H+ | cytosol | 2.7.8.12 | - | -
Anteisoheptadecanoyl-lipoteichoic acid synthesis n=24 linked glucose substituted | Anteisoheptadecanoyllipoteichoic acid (n=24), linked, unsubstituted + 24 UDPglucose <-> Anteisoheptadecanoyllipoteichoic acid (n=24), linked, glucose substituted + 24 H+ + 24 UDP | cytosol | - | - | -
Anteisoheptadecanoyl-lipoteichoic acid synthesis n=24 unlinked D-alanine substituted | Anteisoheptadecanoyllipoteichoic acid (n=24), linked, unsubstituted + 24 D-alanine + 24 ATP -> Anteisoheptadecanoyllipoteichoic acid (n=24), linked, D-alanine substituted + 24 AMP + 24 H2O + 24 Diphosphate | cytosol | - | SAG0050_RS117550 | -
anteisoheptadecanoyl-lipoteichoic acid synthesis (n=24), linked, N-acetylglucosamine substituted | Anteisoheptadecanoyllipoteichoic acid (n=24), linked, unsubstituted + 24 UDP-N-acetyl-alpha-D-glucosamine(2-) <-> Anteisoheptadecanoyllipoteichoic acid (n=24), linked, N-acetyl-D-glucosamine + 24 H+ + 24 UDP | cytosol | 2.7.8.- | SAG0050_RS116880 | -
Myristoyl-lipoteichoic acid synthesis n=24 unlinked D-alanine substituted | 24 D-alanine + 24 ATP + Myristoyllipoteichoic acid (n=24), linked, unsubstituted -> 24 AMP + 24 H2O + Myristoyllipoteichoic acid (n=24), linked, D-alanine substituted + 24 Diphosphate | cytosol | - | SAG0050_RS117550 | -
Palmitoyl-lipoteichoic acid synthesis n=24 unlinked D-alanine substituted | 24 D-alanine + 24 ATP + Palmitoyllipoteichoic acid (n=24), linked, unsubstituted -> 24 AMP + 24 H2O + Palmitoyllipoteichoic acid (n=24), linked, D-alanine substituted + 24 Diphosphate | cytosol | - | SAG0050_RS117550 | -
Anteisopentadecanoyl-lipoteichoic acid synthesis n=24 unlinked D-alanine substituted | Anteisopentadecanoyllipoteichoic acid (n=24), linked, unsubstituted + 24 D-alanine + 24 ATP -> Anteisopentadecanoyllipoteichoic acid (n=24), linked, D-alanine substituted + 24 AMP + 24 H2O + 24 Diphosphate | cytosol | - | SAG0050_RS117550 | -
Isotetradecanoyl-lipoteichoic acid synthesis n=24 unlinked D-alanine substituted | 24 D-alanine + 24 ATP + Isotetradecanoyllipoteichoic acid (n=24), linked, unsubstituted -> 24 AMP + 24 H2O + Isotetradecanoyllipoteichoic acid (n=24), linked, D-alanine substituted + 24 Diphosphate | cytosol | - | SAG0050_RS117550 | -
Isopentadecanoyl-lipoteichoic acid synthesis n=24 unlinked D-alanine substituted | 24 D-alanine + 24 ATP + Isopentadecanoyllipoteichoic acid (n=24), linked, unsubstituted -> 24 AMP + 24 H2O + Isopentadecanoyllipoteichoic acid (n=24), linked, D-alanine substituted + 24 Diphosphate | cytosol | - | SAG0050_RS117550 | -
Isohexadecanoyl-lipoteichoic acid synthesis n=24 unlinked D-alanine substituted | 24 D-alanine + 24 ATP + Isohexadecanoyllipoteichoic acid (n=24), linked, unsubstituted -> 24 AMP + 24 H2O + Isohexadecanoyllipoteichoic acid (n=24), linked, D-alanine substituted + 24 Diphosphate | cytosol | - | SAG0050_RS117550 | -
myristoyl-lipoteichoic acid synthesis (n=24), linked, N-acetylglucosamine substituted | Myristoyllipoteichoic acid (n=24), linked, unsubstituted + 24 UDP-N-acetyl-alpha-D-glucosamine(2-) <-> 24 H+ + Myristoyllipoteichoic acid (n=24), linked, N-acetyl-D-glucosamine + 24 UDP | cytosol | 2.7.8.- | SAG0050_RS116880 | -
palmitoyl-lipoteichoic acid synthesis (n=24), linked, N-acetylglucosamine substituted | Palmitoyllipoteichoic acid (n=24), linked, unsubstituted + 24 UDP-N-acetyl-alpha-D-glucosamine(2-) <-> 24 H+ + Palmitoyllipoteichoic acid (n=24), linked, N-acetyl-D-glucosamine + 24 UDP | cytosol | 2.7.8.- | SAG0050_RS116880 | -
anteisopentadecanoyl-lipoteichoic acid synthesis (n=24), linked, N-acetylglucosamine substituted | Anteisopentadecanoyllipoteichoic acid (n=24), linked, unsubstituted + 24 UDP-N-acetyl-alpha-D-glucosamine(2-) <-> Anteisopentadecanoyllipoteichoic acid (n=24), linked, N-acetyl-D-glucosamine + 24 H+ + 24 UDP | cytosol | 2.7.8.- | SAG0050_RS116880 | -
isotetradecanoyl-lipoteichoic acid synthesis (n=24), linked, N-acetylglucosamine substituted | Isotetradecanoyllipoteichoic acid (n=24), linked, unsubstituted + 24 UDP-N-acetyl-alpha-D-glucosamine(2-) <-> 24 H+ + Isotetradecanoyllipoteichoic acid (n=24), linked, N-acetyl-D-glucosamine + 24 UDP | cytosol | 2.7.8.- | SAG0050_RS116880 | -
isopentadecanoyl-lipoteichoic acid synthesis (n=24), linked, N-acetylglucosamine substituted | Isopentadecanoyllipoteichoic acid (n=24), linked, unsubstituted + 24 UDP-N-acetyl-alpha-D-glucosamine(2-) <-> 24 H+ + Isopentadecanoyllipoteichoic acid (n=24), linked, N-acetyl-D-glucosamine + 24 UDP | cytosol | 2.7.8.- | SAG0050_RS116880 | -
isohexadecanoyl-lipoteichoic acid synthesis (n=24), linked, N-acetylglucosamine substituted | Isohexadecanoyllipoteichoic acid (n=24), linked, unsubstituted + 24 UDP-N-acetyl-alpha-D-glucosamine(2-) <-> 24 H+ + Isohexadecanoyllipoteichoic acid (n=24), linked, N-acetyl-D-glucosamine + 24 UDP | cytosol | 2.7.8.- | SAG0050_RS116880 | -
UDP-N-acetylenolpyruvoylglucosamine reductase | H+ + NADPH + UDP-N-acetyl-3-O-(1-carboxyvinyl)-D-glucosamine -> NADP+ + UDP-N-acetylmuramate | cytosol | 1.1.1.158 | SAG0050_RS112265 or murB | -
UDP-N-acetylmuramoyl-L-alanine synthetase | L-alanine + ATP + UDP-N-acetylmuramate -> ADP + H+ + phosphate + UDP-N-acetylmuramoyl-L-alanine | cytosol | 6.3.2.8 | SAG0050_RS118350 | -
UDP-N-acetylmuramoyl-L-alanyl-D-glutamate synthetase | ATP + D-Glutamate + UDP-N-acetylmuramoyl-L-alanine -> ADP + H+ + phosphate + UDP-N-acetylmuramoyl-L-alanyl-D-glutamate | cytosol | 6.3.2.9 | SAG0050_RS115400 or WP_000849678.1 | -
UDP-N-acetylmuramoyl-L-alanyl-D-glutamate:L-lysine ligase | ATP + L-lysine + UDP-N-acetylmuramoyl-L-alanyl-D-glutamate <-> ADP + H+ + phosphate + UDP-N-acetylmuramoyl-L-alanyl-alpha-D-glutamyl-L-lysine | cytosol | - | WP_000412418.1 or SAG0050_RS112900 | -
UDP-N-acetylmuramoyl-L-alanyl-D-glutamyl-meso-2,6-diaminopimelate synthetase | meso-2,6-Diaminoheptanedioate + ATP + UDP-N-acetylmuramoyl-L-alanyl-D-glutamate -> ADP + H+ + phosphate + UDP-N-acetylmuramoyl-L-alanyl-D-gamma-glutamyl-meso-2,6-diaminopimelate | cytosol | 6.3.2.13 | WP_000628277.1 | -
UDP-N-acetylmuramoyl-L-alanyl-D-glutamyl-meso-2,6-diaminopimeloyl-D-alanyl-D-alanine synthetase | D-Alanyl-D-alanine + ATP + UDP-N-acetylmuramoyl-L-alanyl-D-gamma-glutamyl-meso-2,6-diaminopimelate -> ADP + H+ + phosphate + UDP-N-acetylmuramoyl-L-alanyl-D-glutamyl-meso-2,6-diaminopimeloyl-D-alanyl-D-alanine | cytosol | 6.3.2.15 | - | -
Undecaprenyl diphosphate synthase | Farnesyl diphosphate + 8 Isopentenyl diphosphate -> 8 Diphosphate + Undecaprenyl diphosphate | cytosol | 2.5.1.31 | SAG0050_RS119890 | -

Subsystem: Cell wall biosynthesis